A KEGG organism pathway
Organism: Shewanella psychrotolerans (Prokaryotes > Bacteria > other Gammaproteobacteria > Shewanella)
The steps and any description are KEGG's general ones. This genome's genes are matched to them by orthology.
Only part of this genome's gene assignments is listed here. (part 5 of 7)

Reaction sequence 70:
3. Succinate semialdehyde <=> Succinate. Succinate semialdehyde + NAD+ + H2O <=> Succinate + NADH + H+ (R00713, EC 1.2.1.16). Catalysed by succinate-semialdehyde dehydrogenase / glutarate-semialdehyde dehydrogenase: K0I62_16105. Alternatively: Succinate semialdehyde + NADP+ + H2O <=> Succinate + NADPH + H+ (R00714, EC 1.2.1.16, 1.2.1.79). Catalysed by succinate-semialdehyde dehydrogenase / glutarate-semialdehyde dehydrogenase: K0I62_16105.

Reaction sequence 71 (genes listed for only part of it):
1. UMP <=> UDP. ATP + UMP <=> ADP + UDP (R00158, EC 2.7.4.22). Catalysed by uridylate kinase: pyrH (K0I62_06130).
2. UDP <=> UTP. ATP + UDP <=> ADP + UTP (R00156, EC 2.7.4.6). Catalysed by nucleoside-diphosphate kinase: ndk.
3. UTP <=> CTP. Reaction R00571 or R00573.
4. CTP <=> CDP. ATP + CDP <=> ADP + CTP (R00570, EC 2.7.4.6). Catalysed by nucleoside-diphosphate kinase: ndk.

Reaction sequence 72 (genes listed for only part of it):
1. Tetrahydrofolate <=> 5,10-Methylenetetrahydrofolate. Reaction R00945 (K0I62_05145), as in step 1 of reaction sequence 57.
2. 5,10-Methylenetetrahydrofolate <=> 5,10-Methenyltetrahydrofolate. 5,10-Methylenetetrahydrofolate + NADP+ <=> 5,10-Methenyltetrahydrofolate + NADPH (R01220, EC 1.5.1.5). Catalysed by methylenetetrahydrofolate dehydrogenase (NADP+) / methenyltetrahydrofolate cyclohydrolase: folD (K0I62_06625).
3. 5,10-Methenyltetrahydrofolate <=> 10-Formyltetrahydrofolate. 5,10-Methenyltetrahydrofolate + H2O <=> 10-Formyltetrahydrofolate + H+ (R01655, EC 3.5.4.9). Catalysed by methylenetetrahydrofolate dehydrogenase (NADP+) / methenyltetrahydrofolate cyclohydrolase: folD.
4. 10-Formyltetrahydrofolate <=> Tetrahydrofolate. Reaction R00943.

Reaction sequence 73 (genes listed for only part of it):
1. Pyruvate <=> (R)-2-Methylmalate. Reaction R07399.
2. (R)-2-Methylmalate <=> 2-Methylmaleate. (R)-2-Methylmalate <=> 2-Methylmaleate + H2O (R03896, EC 4.2.1.35). Catalysed by 3-isopropylmalate/(R)-2-methylmalate dehydratase large subunit: leuC; 3-isopropylmalate/(R)-2-methylmalate dehydratase small subunit: leuD.
3. 2-Methylmaleate <=> D-erythro-3-Methylmalate. 2-Methylmaleate + H2O <=> D-erythro-3-Methylmalate (R03898, EC 4.2.1.35). Catalysed by 3-isopropylmalate/(R)-2-methylmalate dehydratase large subunit: leuC; 3-isopropylmalate/(R)-2-methylmalate dehydratase small subunit: leuD.
4. D-erythro-3-Methylmalate <=> 2-Oxobutanoate. 2-Oxobutanoate + CO2 + NADH + H+ <=> D-erythro-3-Methylmalate + NAD+ (R00994, EC 1.1.1.85). Catalysed by 3-isopropylmalate dehydrogenase: leuB.

Reaction sequence 74 (genes listed for only part of it):
1. L-Methionine <=> S-Adenosyl-L-methionine. Reaction R00177 (metK), as in step 1 of reaction sequence 58.
2. S-Adenosyl-L-methionine <=> S-Adenosyl-L-homocysteine. Reaction R10404.
3. S-Adenosyl-L-homocysteine <=> S-Ribosyl-L-homocysteine. S-Adenosyl-L-homocysteine + H2O <=> S-Ribosyl-L-homocysteine + Adenine (R00194, EC 3.2.2.9). Catalysed by adenosylhomocysteine nucleosidase: mtnN.
4. S-Ribosyl-L-homocysteine <=> L-Homocysteine. S-Ribosyl-L-homocysteine <=> (S)-4,5-Dihydroxypentane-2,3-dione + L-Homocysteine (R01291, EC 4.4.1.21). Catalysed by S-ribosylhomocysteine lyase: luxS (K0I62_14150).
5. L-Homocysteine <=> L-Cystathionine. Reaction R10305.
6. L-Cystathionine <=> L-Cysteine. Reaction R01001.

Reaction sequence 75 (genes listed for only part of it):
1. 5-(2-Hydroxyethyl)-4-methylthiazole <=> 4-Methyl-5-(2-phosphooxyethyl)thiazole. Reaction R04448.
2. New starting compound: 4-Amino-5-hydroxymethyl-2-methylpyrimidine <=> 4-Amino-2-methyl-5-(phosphooxymethyl)pyrimidine. ATP + 4-Amino-5-hydroxymethyl-2-methylpyrimidine <=> ADP + 4-Amino-2-methyl-5-(phosphooxymethyl)pyrimidine (R03471, EC 2.7.1.49). Catalysed by hydroxymethylpyrimidine kinase / phosphomethylpyrimidine kinase / thiamine-phosphate diphosphorylase: thiE.
3. 4-Amino-2-methyl-5-(phosphooxymethyl)pyrimidine <=> 4-Amino-5-hydroxymethyl-2-methylpyrimidine diphosphate. Reaction R04509 (thiE), as in step 7 of reaction sequence 20.
4. 4-Amino-5-hydroxymethyl-2-methylpyrimidine diphosphate + 4-Methyl-5-(2-phosphooxyethyl)thiazole <=> Thiamin monophosphate. 4-Amino-5-hydroxymethyl-2-methylpyrimidine diphosphate + 4-Methyl-5-(2-phosphooxyethyl)thiazole <=> Diphosphate + Thiamin monophosphate (R03223, EC 2.5.1.3). Catalysed by hydroxymethylpyrimidine kinase / phosphomethylpyrimidine kinase / thiamine-phosphate diphosphorylase: thiE.

Reaction sequence 76 (genes listed for only part of it):
1. Ammonia <=> L-Glutamine. ATP + L-Glutamate + Ammonia <=> ADP + Orthophosphate + L-Glutamine (R00253, EC 6.3.1.2). Catalysed by glutamine synthetase: glnA (K0I62_01280), K0I62_15155.
2. L-Glutamine <=> Carbamoyl phosphate. Reaction R00575 (carB, carA), as in step 1 of reaction sequence 21.
3. Carbamoyl phosphate <=> L-Citrulline. Reaction R01398.
4. L-Citrulline <=> N-(L-Arginino)succinate. Reaction R01954.
5. N-(L-Arginino)succinate <=> L-Arginine. N-(L-Arginino)succinate <=> Fumarate + L-Arginine (R01086, EC 4.3.2.1). Catalysed by argininosuccinate lyase: argH (K0I62_01005).
6. L-Arginine <=> CO2 + Ammonia. Reaction R13308.

Reaction sequence 77 (genes listed for only part of it):
1. Dimethylallyl diphosphate + Isopentenyl diphosphate <=> Geranyl diphosphate. Dimethylallyl diphosphate + Isopentenyl diphosphate <=> Diphosphate + Geranyl diphosphate (R01658, EC 2.5.1.1). Catalysed by farnesyl diphosphate synthase: ispA (K0I62_13700).
2. Geranyl diphosphate + Isopentenyl diphosphate <=> trans,trans-Farnesyl diphosphate. Geranyl diphosphate + Isopentenyl diphosphate <=> Diphosphate + trans,trans-Farnesyl diphosphate (R02003, EC 2.5.1.10). Catalysed by farnesyl diphosphate synthase: ispA.
3. trans,trans-Farnesyl diphosphate + Isopentenyl diphosphate <=> Geranylgeranyl diphosphate. Reaction R02061.

Reaction sequence 78 (genes listed for only part of it):
1. Triacylglycerol <=> 1,2-Diacyl-sn-glycerol. Triacylglycerol + H2O <=> 1,2-Diacyl-sn-glycerol + Fatty acid (R02250, EC 3.1.1.3). Catalysed by triacylglycerol lipase: K0I62_16860.
2. 1,2-Diacyl-sn-glycerol <=> 1-Acylglycerol. 1,2-Diacyl-sn-glycerol + H2O <=> 1-Acylglycerol + Fatty acid (R02687, EC 3.1.1.3). Catalysed by triacylglycerol lipase: K0I62_16860.
3. 1-Acylglycerol <=> Glycerol. Reaction R01351.

Reaction sequence 79 (genes listed for only part of it):
1. D-Galactose <=> alpha-D-Galactose. Reaction R10619.
2. alpha-D-Galactose <=> alpha-D-Galactose 1-phosphate. ATP + alpha-D-Galactose <=> ADP + alpha-D-Galactose 1-phosphate (R01092, EC 2.7.1.6). Catalysed by galactokinase: galK (K0I62_16475).
3. alpha-D-Galactose 1-phosphate + UDP-glucose <=> UDP-alpha-D-galactose + D-Glucose 1-phosphate. Reaction R00955.
4. UDP-alpha-D-galactose <=> UDP-glucose. UDP-glucose <=> UDP-alpha-D-galactose (R00291, EC 5.1.3.2). Catalysed by UDP-glucose 4-epimerase: galE (K0I62_12625).

Reaction sequence 80:
1. Starch <=> D-Glucose 1-phosphate. Starch + Orthophosphate <=> Amylose + D-Glucose 1-phosphate (R02111, EC 2.4.1.1). Catalysed by glycogen phosphorylase: K0I62_05100; 4-alpha-glucanotransferase: malQ (K0I62_05085).
2. D-Glucose 1-phosphate <=> D-Glucose 6-phosphate (R08639, EC 5.4.2.2). Catalysed by phosphoglucomutase: pgm (K0I62_10090).

Reaction sequence 81 (genes listed for only part of it):
1. GMP <=> Guanosine. GMP + H2O <=> Guanosine + Orthophosphate (R01227, EC 3.1.3.5, 3.1.3.-). Catalysed by 5'-nucleotidase: K0I62_12170; 5'/3'-nucleotidase: surE; 5'-nucleotidase / UDP-sugar diphosphatase: ushA; GMP/IMP 5'-nucleotidase: yrfG.
2. Guanosine <=> Guanine. Guanosine + Orthophosphate <=> Guanine + alpha-D-Ribose 1-phosphate (R02147, EC 2.4.2.1). Catalysed by purine-nucleoside phosphorylase: deoD; purine-nucleoside/S-methyl-5'-thioadenosine phosphorylase / adenosine deaminase: pgeF; purine/pyrimidine-nucleoside phosphorylase: K0I62_01270.
3. Guanine <=> Xanthine. Reaction R01676.
4. Xanthine <=> Urate. Reaction R02103 or R02107.

Reaction sequence 82 (genes listed for only part of it):
1. Sedoheptulose 7-phosphate <=> D-glycero-alpha-D-manno-Heptose 7-phosphate (R09769, EC 5.3.1.28). Catalysed by D-sedoheptulose 7-phosphate isomerase: K0I62_01090.
2. D-glycero-alpha-D-manno-Heptose 7-phosphate <=> D-glycero-alpha-D-manno-Heptose 1,7-bisphosphate. Reaction R09770.
3. D-glycero-alpha-D-manno-Heptose 1,7-bisphosphate <=> D-glycero-alpha-D-manno-Heptose 1-phosphate. D-glycero-alpha-D-manno-Heptose 1,7-bisphosphate + H2O <=> D-glycero-alpha-D-manno-Heptose 1-phosphate + Orthophosphate (R09771, EC 3.1.3.83). Catalysed by D-glycero-D-manno-heptose 1,7-bisphosphate phosphatase: gmhB.
4. D-glycero-alpha-D-manno-Heptose 1-phosphate <=> GDP-D-glycero-alpha-D-manno-heptose. Reaction R09772.

Further reactions:
* 3-Hydroxypropionyl-CoA <=> Propenoyl-CoA. 3-Hydroxypropionyl-CoA <=> Propenoyl-CoA + H2O (R03045, EC 4.2.1.17). Catalysed by enoyl-CoA hydratase: K0I62_01350, K0I62_02760; 3-hydroxyacyl-CoA dehydrogenase / enoyl-CoA hydratase / 3-hydroxybutyryl-CoA epimerase: fadJ; 3-hydroxyacyl-CoA dehydrogenase / enoyl-CoA hydratase / 3-hydroxybutyryl-CoA epimerase / enoyl-CoA isomerase: fadB.
* Acetaldehyde <=> Acetyl-CoA. Acetaldehyde + CoA + NAD+ <=> Acetyl-CoA + NADH + H+ (R00228, EC 1.2.1.10). Catalysed by acetaldehyde dehydrogenase / alcohol dehydrogenase: adhE (K0I62_10150).
* 3-Oxo-OPC8-CoA <=> OPC6-CoA. OPC6-CoA + Acetyl-CoA <=> CoA + 3-Oxo-OPC8-CoA (R07891, EC 2.3.1.16). Catalysed by acetyl-CoA acyltransferase: fadA, fadI.
* 3-Oxo-OPC6-CoA <=> OPC4-CoA. OPC4-CoA + Acetyl-CoA <=> CoA + 3-Oxo-OPC6-CoA (R07895, EC 2.3.1.16). Catalysed by acetyl-CoA acyltransferase: fadA, fadI.
* 3-Oxo-OPC4-CoA <=> (+)-7-Isojasmonic acid CoA. (+)-7-Isojasmonic acid CoA + Acetyl-CoA <=> CoA + 3-Oxo-OPC4-CoA (R07899, EC 2.3.1.16). Catalysed by acetyl-CoA acyltransferase: fadA, fadI.
* 2-Oxoglutarate <=> L-Glutamate. L-Glutamate + NADP+ + H2O <=> 2-Oxoglutarate + Ammonia + NADPH + H+ (R00248, EC 1.4.1.13). Catalysed by glutamate synthase (NADPH) large chain: gltB (K0I62_14905).
* 5-Aminopentanoate <=> 5-Oxopentanoate. 5-Aminopentanoate + 2-Oxoglutarate <=> 5-Oxopentanoate + L-Glutamate (R02274, EC 2.6.1.48). Catalysed by 4-aminobutyrate aminotransferase / (S)-3-amino-2-methylpropionate transaminase / 5-aminovalerate transaminase: gabT.
* 5-Oxopentanoate <=> Glutarate. 5-Oxopentanoate + NAD+ + H2O <=> Glutarate + NADH + H+ (R02401, EC 1.2.1.20). Catalysed by succinate-semialdehyde dehydrogenase / glutarate-semialdehyde dehydrogenase: K0I62_16105.
* Uridine <=> alpha-D-Ribose 1-phosphate. Uridine + Orthophosphate <=> Uracil + alpha-D-Ribose 1-phosphate (R01876, EC 2.4.2.2, 2.4.2.3). Catalysed by uridine phosphorylase: udp (K0I62_17130); purine/pyrimidine-nucleoside phosphorylase: K0I62_01270.
* 5-Carboxy-2-pentenoyl-CoA <=> (3S)-3-Hydroxyadipyl-CoA. 5-Carboxy-2-pentenoyl-CoA + H2O <=> (3S)-3-Hydroxyadipyl-CoA (R06942, EC 4.2.1.17). Catalysed by enoyl-CoA hydratase: K0I62_01350, K0I62_02760; 3-hydroxyacyl-CoA dehydrogenase / enoyl-CoA hydratase / 3-hydroxybutyryl-CoA epimerase: fadJ; 3-hydroxyacyl-CoA dehydrogenase / enoyl-CoA hydratase / 3-hydroxybutyryl-CoA epimerase / enoyl-CoA isomerase: fadB.
* (3S)-3-Hydroxyadipyl-CoA <=> 3-Oxoadipyl-CoA. (3S)-3-Hydroxyadipyl-CoA + NAD+ <=> 3-Oxoadipyl-CoA + NADH + H+ (R06941, EC 1.1.1.35). Catalysed by 3-hydroxyacyl-CoA dehydrogenase / enoyl-CoA hydratase / 3-hydroxybutyryl-CoA epimerase: fadJ; 3-hydroxyacyl-CoA dehydrogenase / enoyl-CoA hydratase / 3-hydroxybutyryl-CoA epimerase / enoyl-CoA isomerase: fadB.
* 3-Oxoadipyl-CoA <=> Succinyl-CoA. Succinyl-CoA + Acetyl-CoA <=> CoA + 3-Oxoadipyl-CoA (R00829, EC 2.3.1.16). Catalysed by acetyl-CoA acyltransferase: fadA, fadI.
* Coproporphyrin III <=> Fe-coproporphyrin III. Fe-coproporphyrin III + 2 H+ <=> Coproporphyrin III + Fe2+ (R11329, EC 4.99.1.9). Catalysed by protoporphyrin/coproporphyrin ferrochelatase: hemH.
* Oxaloacetate <=> L-Aspartate. L-Aspartate + 2-Oxoglutarate <=> Oxaloacetate + L-Glutamate (R00355, EC 2.6.1.1). Catalysed by aspartate aminotransferase: K0I62_09910.
* Pyruvate <=> L-Alanine. L-Alanine + 2-Oxoglutarate <=> Pyruvate + L-Glutamate (R00258, EC 2.6.1.2). Catalysed by alanine-synthesizing transaminase: K0I62_10130.
* Anthraniloyl-CoA <=> 2-Methylquinolin-4-ol. Anthraniloyl-CoA + 2 Malonyl-CoA <=> 2-Methylquinolin-4-ol + 3 CO2 + 3 CoA (R12049, EC 2.3.1.-). Catalysed by acyl carrier protein: K0I62_01625.
* Indoleglycerol phosphate <=> Indole. Indoleglycerol phosphate <=> Indole + D-Glyceraldehyde 3-phosphate (R02340, EC 4.2.1.20). Catalysed by tryptophan synthase alpha chain: trpA; tryptophan synthase beta chain: trpB.
* Acetate <=> Acetyl-CoA. ATP + Acetate + CoA <=> AMP + Diphosphate + Acetyl-CoA (R00235, EC 6.2.1.1). Catalysed by acetyl-CoA synthetase: acs (K0I62_12035).
* 5,10-Methylenetetrahydrofolate <=> 5-Methyltetrahydrofolate. 5-Methyltetrahydrofolate + NAD+ <=> 5,10-Methylenetetrahydrofolate + NADH + H+ (R07168, EC 1.5.1.54). Catalysed by methylenetetrahydrofolate reductase (NADH): metF (K0I62_02665).
* Thiamin monophosphate <=> Thiamine. Thiamin monophosphate + H2O <=> Thiamine + Orthophosphate (R02135, EC 3.1.3.1, 3.1.3.100). Catalysed by alkaline phosphatase: K0I62_05050, K0I62_05055, K0I62_16355; ribosome biogenesis GTPase / thiamine phosphate phosphatase: rsgA (K0I62_02705).
* UDP-N-acetyl-alpha-D-glucosamine <=> UDP-2-acetamido-2,6-dideoxy-beta-L-arabino-hexos-4-ulose. UDP-N-acetyl-alpha-D-glucosamine <=> UDP-2-acetamido-2,6-dideoxy-beta-L-arabino-hexos-4-ulose + H2O (R09697, EC 4.2.1.115). Catalysed by UDP-N-acetylglucosamine 4,6-dehydratase: pseB (K0I62_13260).
* L-Histidine <=> Urocanate. L-Histidine <=> Urocanate + Ammonia (R01168, EC 4.3.1.3). Catalysed by histidine ammonia-lyase: K0I62_01595, hutH (K0I62_18710).
* 4-Imidazolone-5-propanoate <=> N-Formimino-L-glutamate. 4-Imidazolone-5-propanoate + H2O <=> N-Formimino-L-glutamate (R02288, EC 3.5.2.7). Catalysed by imidazolonepropionase: hutI (K0I62_18725).
* Starch <=> Maltodextrin. Starch + n H2O <=> (n+1) Maltodextrin (R11261, EC 3.2.1.68). Catalysed by isoamylase: glgX (K0I62_05095).
* L-Threonine <=> 2-Oxobutanoate. L-Threonine <=> 2-Oxobutanoate + Ammonia (R00996, EC 4.3.1.19). Catalysed by threonine dehydratase: ilvA (K0I62_17715).
* (Gal)1 (GlcNAc)2 (S)1 <=> (Gal)1 (GlcNAc)1 (S)1. G13074 + H2O <=> G01391 + N-Acetyl-D-glucosamine (R07809, EC 3.2.1.52). Catalysed by hexosaminidase: K0I62_14465.
* (Gal)1 (GlcNAc)2 (S)2 <=> (Gal)1 (GlcNAc)1 (S)1. G13073 + H2O <=> G01391 + N-Acetyl-D-glucosamine 6-sulfate (R07810, EC 3.2.1.52). Catalysed by hexosaminidase: K0I62_14465.
* (2R)-3-Sulfolactate <=> 3-Sulfopyruvate. (2R)-3-Sulfolactate + NAD+ <=> 3-Sulfopyruvate + NADH + H+ (R07136, EC 1.1.1.37). Catalysed by malate dehydrogenase: mdh.
* O-Phospho-L-homoserine <=> L-Threonine. O-Phospho-L-homoserine + H2O <=> L-Threonine + Orthophosphate (R01466, EC 4.2.3.1). Catalysed by threonine synthase: thrC (K0I62_14640).
* Reduced FMN <=> FMN. Reduced FMN + NAD+ <=> FMN + NADH + H+ (R05705, EC 1.5.1.41). Catalysed by NAD(P)H-flavin reductase: fre (K0I62_17440).
* L-Serine <=> Pyruvate. L-Serine <=> Pyruvate + Ammonia (R00220, EC 4.3.1.17, 4.3.1.19). Catalysed by L-serine dehydratase: K0I62_11715, K0I62_15750; threonine dehydratase: ilvA.
* 8-Amino-7-(carboxyamino)nonanoate <=> Dethiobiotin. 8-Amino-7-(carboxyamino)nonanoate + ATP <=> Dethiobiotin + ADP + Orthophosphate (R12934, EC 6.3.3.3). Catalysed by dethiobiotin synthetase: bioD.
* 1D-myo-Inositol 3-phosphate <=> myo-Inositol. 1D-myo-Inositol 3-phosphate + H2O <=> myo-Inositol + Orthophosphate (R01187, EC 3.1.3.25). Catalysed by myo-inositol-1(or 4)-monophosphatase: suhB (K0I62_07910).
* (S)-Malate <=> Pyruvate + CO2. (S)-Malate + NADP+ <=> Pyruvate + CO2 + NADPH + H+ (R00216, EC 1.1.1.40). Catalysed by malate dehydrogenase (oxaloacetate-decarboxylating)(NADP+): K0I62_17355.
* sn-Glycerol 3-phosphate <=> 1-Acyl-sn-glycerol 3-phosphate. sn-Glycerol 3-phosphate + Acyl-CoA <=> 1-Acyl-sn-glycerol 3-phosphate + CoA (R00851, EC 2.3.1.15). Catalysed by glycerol-3-phosphate O-acyltransferase: plsB (K0I62_01520).
* 1-Acyl-sn-glycerol 3-phosphate <=> Phosphatidate. Phosphatidate + CoA <=> 1-Acyl-sn-glycerol 3-phosphate + Acyl-CoA (R02241, EC 2.3.1.51). Catalysed by 1-acyl-sn-glycerol-3-phosphate acyltransferase: K0I62_02370.
* (S)-1-Pyrroline-5-carboxylate <=> L-Proline. L-Proline + NAD+ <=> (S)-1-Pyrroline-5-carboxylate + NADH + H+ (R01248, EC 1.5.1.2). Catalysed by pyrroline-5-carboxylate reductase: proC.
* 3-(Methylthio)propanoyl-CoA <=> 3-(Methylthio)acryloyl-CoA. 3-(Methylthio)propanoyl-CoA + Acceptor <=> 3-(Methylthio)acryloyl-CoA + Reduced acceptor (R11130, EC 1.3.99.41). Catalysed by 3-(methylsulfanyl)propanoyl-CoA dehydrogenase: K0I62_09860, K0I62_11275.
* Prephenate <=> L-Arogenate. Oxaloacetate + L-Arogenate <=> L-Aspartate + Prephenate (R01731, EC 2.6.1.57). Catalysed by aromatic-amino-acid transaminase: K0I62_09280.
* alpha-D-Glucose 6-phosphate <=> D-Glucose 1-phosphate. D-Glucose 1-phosphate <=> alpha-D-Glucose 6-phosphate (R00959, EC 5.4.2.2). Catalysed by phosphoglucomutase: pgm.
* L-Arogenate <=> L-Phenylalanine. L-Arogenate <=> L-Phenylalanine + H2O + CO2 (R00691, EC 4.2.1.51). Catalysed by chorismate mutase / prephenate dehydratase: pheA.
* L-Ornithine <=> Putrescine. L-Ornithine <=> Putrescine + CO2 (R00670, EC 4.1.1.17). Catalysed by ornithine decarboxylase: K0I62_17135.
* gamma-L-Glutamyl-L-cysteine <=> Glutathione. ATP + gamma-L-Glutamyl-L-cysteine + Glycine <=> ADP + Orthophosphate + Glutathione (R00497, EC 6.3.2.3). Catalysed by glutathione synthase: gshB (K0I62_14240), gshB (K0I62_16350).
* Hexadecanoic acid <=> Palmitoyl-CoA. ATP + Hexadecanoic acid + CoA <=> AMP + Palmitoyl-CoA + Diphosphate (R01280, EC 6.2.1.3). Catalysed by long-chain-fatty-acid---CoA ligase: fadD (K0I62_11380), K0I62_15440, K0I62_18775.
* 2-Oxoadipate <=> Glutaryl-CoA. 2-Oxoadipate + CoA + NAD+ <=> Glutaryl-CoA + CO2 + NADH + H+ (R01933, EC 1.2.1.-). Catalysed by dihydrolipoyl dehydrogenase: lpdA; 2-oxoglutarate dehydrogenase E2 component (dihydrolipoamide succinyltransferase): odhB.
* Malonyl-[acyl-carrier protein] + Hexadecanoyl-[acp] <=> 3-Oxostearoyl-[acp]. Hexadecanoyl-[acp] + Malonyl-[acyl-carrier protein] <=> 3-Oxostearoyl-[acp] + Acyl-carrier protein + CO2 (R07762, EC 2.3.1.179, 2.3.1.41). Catalysed by 3-oxoacyl-[acyl-carrier-protein] synthase I: K0I62_01565, fabB; 3-oxoacyl-[acyl-carrier-protein] synthase II: K0I62_01550, fabF.
* 3-Oxostearoyl-[acp] <=> (3R)-3-Hydroxyoctadecanoyl-[acyl-carrier protein]. 3-Oxostearoyl-[acp] + NADPH + H+ <=> (3R)-3-Hydroxyoctadecanoyl-[acyl-carrier protein] + NADP+ (R07763, EC 1.1.1.100). Catalysed by 3-oxoacyl-[acyl-carrier protein] reductase: K0I62_01555, K0I62_08295, fabG.
* (3R)-3-Hydroxyoctadecanoyl-[acyl-carrier protein] <=> (2E)-Octadecenoyl-[acp]. (3R)-3-Hydroxyoctadecanoyl-[acyl-carrier protein] <=> (2E)-Octadecenoyl-[acp] + H2O (R07764, EC 2.3.1.-, 4.2.1.-). Catalysed by 3-hydroxyacyl-[acyl-carrier-protein] dehydratase: fabZ.
* Retinol <=> Retinal. Retinol + NAD+ <=> Retinal + NADH + H+ (R02124, EC 1.1.1.1). Catalysed by S-(hydroxymethyl)glutathione dehydrogenase / alcohol dehydrogenase: K0I62_12000.
* CoA <=> Acyl-carrier protein. CoA + Apo-[acyl-carrier protein] <=> Adenosine 3',5'-bisphosphate + Acyl-carrier protein (R01625, EC 2.7.8.7). Catalysed by holo-[acyl-carrier protein] synthase: acpS (K0I62_14775).
* Pantetheine 4'-phosphate <=> Dephospho-CoA. Dephospho-CoA + H2O <=> Pantetheine 4'-phosphate + AMP (R03036, EC 3.6.1.9). Catalysed by nucleoside triphosphate diphosphatase: mazG (K0I62_05240).
* Acetoacetyl-CoA <=> Acetoacetate. Succinyl-CoA + Acetoacetate <=> Succinate + Acetoacetyl-CoA (R00410, EC 2.8.3.5). Catalysed by 3-oxoacid CoA-transferase subunit A: K0I62_06350; 3-oxoacid CoA-transferase subunit B: K0I62_06345.
* (S)-3-Hydroxybutanoyl-CoA <=> (R)-3-Hydroxybutanoyl-CoA (R03276, EC 5.1.2.3). Catalysed by 3-hydroxyacyl-CoA dehydrogenase / enoyl-CoA hydratase / 3-hydroxybutyryl-CoA epimerase: fadJ; 3-hydroxyacyl-CoA dehydrogenase / enoyl-CoA hydratase / 3-hydroxybutyryl-CoA epimerase / enoyl-CoA isomerase: fadB.
* Crotonoyl-CoA <=> Butanoyl-CoA. Butanoyl-CoA + NAD+ <=> Crotonoyl-CoA + NADH + H+ (R01171, EC 1.3.1.44). Catalysed by enoyl-[acyl-carrier protein] reductase / trans-2-enoyl-CoA reductase (NAD+): K0I62_06675.
* 3-Oxopropanoate <=> beta-Alanine. L-Alanine + 3-Oxopropanoate <=> Pyruvate + beta-Alanine (R00907, EC 2.6.1.18). Catalysed by beta-alanine--pyruvate transaminase: K0I62_04405.
* 3-Oxopropanoate <=> beta-Alanine. beta-Alanine + 2-Oxoglutarate <=> 3-Oxopropanoate + L-Glutamate (R00908, EC 2.6.1.19). Catalysed by 4-aminobutyrate aminotransferase / (S)-3-amino-2-methylpropionate transaminase / 5-aminovalerate transaminase: gabT.
* Propanoyl-CoA <=> Propanoyl phosphate. Propanoyl-CoA + Orthophosphate <=> Propanoyl phosphate + CoA (R00921, EC 2.3.1.8). Catalysed by phosphate acetyltransferase: pta.
* Propanoyl-CoA <=> 2-Methylacetoacetyl-CoA. Propanoyl-CoA + Acetyl-CoA <=> CoA + 2-Methylacetoacetyl-CoA (R00927, EC 2.3.1.16). Catalysed by acetyl-CoA acyltransferase: fadA, fadI.
* Propanoyl-CoA <=> Enzyme N6-(S-propyldihydrolipoyl)lysine. Propanoyl-CoA + Enzyme N6-(dihydrolipoyl)lysine <=> CoA + Enzyme N6-(S-propyldihydrolipoyl)lysine (R10998, EC 2.3.1.168). Catalysed by 2-oxoisovalerate dehydrogenase E2 component (dihydrolipoyl transacylase): K0I62_10065.
* Succinate <=> Fumarate. Succinate + 2 Ferricytochrome c <=> Fumarate + 2 Ferrocytochrome c (R13137, EC 1.3.2.4). Catalysed by fumarate reductase (cytochrome): K0I62_03605.
* L-Glutamate <=> L-Glutamine. L-Glutamine + H2O <=> L-Glutamate + Ammonia (R00256, EC 3.5.1.2, 6.3.5.5). Catalysed by glutaminase: glsB (K0I62_14400); carbamoyl-phosphate synthase large subunit: carB; carbamoyl-phosphate synthase small subunit: carA.
* L-Glutamate <=> D-Glutamate (R00260, EC 5.1.1.3). Catalysed by glutamate racemase: murI (K0I62_00625).
* 2-Oxoglutarate <=> L-Glutamate. 2 L-Glutamate + NADP+ <=> L-Glutamine + 2-Oxoglutarate + NADPH + H+ (R00114, EC 1.4.1.13). Catalysed by glutamate synthase (NADPH) large chain: gltB.
* L-Glutamate <=> (S)-1-Pyrroline-5-carboxylate. (S)-1-Pyrroline-5-carboxylate + NAD+ + 2 H2O <=> L-Glutamate + NADH + H+ (R00707, EC 1.2.1.88). Catalysed by RHH-type transcriptional regulator, proline utilization regulon repressor / proline dehydrogenase / delta 1-pyrroline-5-carboxylate dehydrogenase: putA.
* (4R)-4-Hydroxy-2-oxoglutarate <=> L-erythro-4-Hydroxyglutamate. L-erythro-4-Hydroxyglutamate + 2-Oxoglutarate <=> (4R)-4-Hydroxy-2-oxoglutarate + L-Glutamate (R05052, EC 2.6.1.1). Catalysed by aspartate aminotransferase: K0I62_09910.
* L-erythro-4-Hydroxyglutamate <=> L-1-Pyrroline-3-hydroxy-5-carboxylate. L-1-Pyrroline-3-hydroxy-5-carboxylate + NAD+ + 2 H2O <=> L-erythro-4-Hydroxyglutamate + NADH + H+ (R04444, EC 1.2.1.88). Catalysed by RHH-type transcriptional regulator, proline utilization regulon repressor / proline dehydrogenase / delta 1-pyrroline-5-carboxylate dehydrogenase: putA.
* L-erythro-4-Hydroxyglutamate <=> L-1-Pyrroline-3-hydroxy-5-carboxylate. L-1-Pyrroline-3-hydroxy-5-carboxylate + NADP+ + 2 H2O <=> L-erythro-4-Hydroxyglutamate + NADPH + H+ (R04445, EC 1.2.1.88). Catalysed by RHH-type transcriptional regulator, proline utilization regulon repressor / proline dehydrogenase / delta 1-pyrroline-5-carboxylate dehydrogenase: putA.
* L-erythro-4-Hydroxyglutamate <=> L-4-Hydroxyglutamate semialdehyde. L-erythro-4-Hydroxyglutamate + NADH + H+ <=> L-4-Hydroxyglutamate semialdehyde + NAD+ + H2O (R05051, EC 1.2.1.88). Catalysed by RHH-type transcriptional regulator, proline utilization regulon repressor / proline dehydrogenase / delta 1-pyrroline-5-carboxylate dehydrogenase: putA.
* L-Serine + Glyoxylate <=> Glycine + Hydroxypyruvate. L-Serine + Pyruvate <=> Hydroxypyruvate + L-Alanine (R00585, EC 2.6.1.51). Catalysed by alanine-glyoxylate transaminase / serine-glyoxylate transaminase / serine-pyruvate transaminase: K0I62_17710.
* Pyridoxine <=> Pyridoxine phosphate. ATP + Pyridoxine <=> ADP + Pyridoxine phosphate (R01909, EC 2.7.1.35). Catalysed by pyridoxine kinase: pdxY (K0I62_07375).
* Glycine <=> L-2-Amino-3-oxobutanoic acid. Acetyl-CoA + Glycine <=> CoA + L-2-Amino-3-oxobutanoic acid (R00371, EC 2.3.1.29). Catalysed by glycine C-acetyltransferase: K0I62_18465.
* Glycine <=> L-Threonine. L-Threonine <=> Glycine + Acetaldehyde (R00751, EC 4.1.2.48). Catalysed by threonine aldolase: ltaE (K0I62_05040).
* L-Threonine <=> L-2-Amino-3-oxobutanoic acid. L-Threonine + NAD+ <=> L-2-Amino-3-oxobutanoic acid + NADH + H+ (R01465, EC 1.1.1.103). Catalysed by threonine 3-dehydrogenase: tdh (K0I62_18470).
* Ammonia <=> Hydroxylamine. Ammonia + NAD+ + H2O <=> Hydroxylamine + NADH + H+ (R00143, EC 1.7.99.1). Catalysed by hydroxylamine reductase: hcp (K0I62_14700).
* Acetate <=> Acetyl adenylate. ATP + Acetate <=> Diphosphate + Acetyl adenylate (R00316, EC 6.2.1.1). Catalysed by acetyl-CoA synthetase: acs.
* Acetyl adenylate <=> Acetyl-CoA. Acetyl adenylate + CoA <=> AMP + Acetyl-CoA (R00236, EC 6.2.1.1). Catalysed by acetyl-CoA synthetase: acs.
* Acetyl phosphate <=> Acetate. Acetyl phosphate + H2O <=> Acetate + Orthophosphate (R00317, EC 3.6.1.7). Catalysed by acylphosphatase: K0I62_11700.
* Pyruvate <=> Acetyl-CoA. Pyruvate + CoA + NAD+ <=> Acetyl-CoA + CO2 + NADH + H+ (R00209, EC 1.2.1.104). Catalysed by pyruvate dehydrogenase E1 component: aceE (K0I62_17250); dihydrolipoyl dehydrogenase: lpdA; pyruvate dehydrogenase E2 component (dihydrolipoyllysine-residue acetyltransferase): aceF (K0I62_17245).
* Pyruvate <=> Acetyl-CoA. Acetyl-CoA + Formate <=> CoA + Pyruvate (R00212, EC 2.3.1.54). Catalysed by formate C-acetyltransferase: pflB (K0I62_07410).
* Pyruvate <=> (R)-Lactate. (R)-Lactate + Acceptor <=> Pyruvate + Reduced acceptor (R00297, EC 1.1.99.6). Catalysed by D-lactate dehydrogenase: K0I62_15960.
* Pyruvate <=> (R)-Lactate. (R)-Lactate + NAD+ <=> Pyruvate + NADH + H+ (R00704, EC 1.1.1.28). Catalysed by D-lactate dehydrogenase: K0I62_03680.
* Pyruvate <=> L-Cysteine. L-Cysteine + H2O <=> Hydrogen sulfide + Pyruvate + Ammonia (R00782, EC 4.4.1.13). Catalysed by cysteine-S-conjugate beta-lyase: K0I62_08785.
* L-Cystine <=> Thiocysteine. L-Cystine + H2O <=> Pyruvate + Ammonia + Thiocysteine (R02408, EC 4.4.1.13). Catalysed by cysteine-S-conjugate beta-lyase: K0I62_08785.
* L-Cysteate <=> 3-Sulfopyruvate. L-Cysteate + 2-Oxoglutarate <=> 3-Sulfopyruvate + L-Glutamate (R02433, EC 2.6.1.1). Catalysed by aspartate aminotransferase: K0I62_09910.
* D-Alanine <=> D-Alanyl-D-alanine. ATP + 2 D-Alanine <=> ADP + Orthophosphate + D-Alanyl-D-alanine (R01150, EC 6.3.2.4). Catalysed by D-alanine-D-alanine ligase: K0I62_11110.
* Pyruvate <=> Mercaptopyruvate. Mercaptopyruvate + Thioredoxin <=> Hydrogen sulfide + Pyruvate + Thioredoxin disulfide (R03105, EC 2.8.1.2). Catalysed by thiosulfate/3-mercaptopyruvate sulfurtransferase: K0I62_04415.
* 3-Sulfinylpyruvate <=> 3-Sulfino-L-alanine. 3-Sulfino-L-alanine + 2-Oxoglutarate <=> 3-Sulfinylpyruvate + L-Glutamate (R02619, EC 2.6.1.1). Catalysed by aspartate aminotransferase: K0I62_09910.
* Mercaptopyruvate <=> L-Cysteine. L-Cysteine + 2-Oxoglutarate <=> Mercaptopyruvate + Glutamate (R00896, EC 2.6.1.1). Catalysed by aspartate aminotransferase: K0I62_09910.
* Methylglyoxal <=> Hydroxyacetone. Methylglyoxal + NADPH + H+ <=> Hydroxyacetone + NADP+ (R02528, EC 1.1.1.-). Catalysed by NADP-dependent alcohol dehydrogenase: K0I62_00325.
* Phosphoenolpyruvate <=> Pyruvate. Nucleoside triphosphate + Pyruvate <=> NDP + Phosphoenolpyruvate (R02320, EC 2.7.1.40). Catalysed by pyruvate kinase: pyk.
* Oxaloacetate <=> L-Aspartate. L-Aspartate + H2O + Oxygen <=> Oxaloacetate + Ammonia + Hydrogen peroxide (R00357, EC 1.4.3.16). Catalysed by L-aspartate oxidase: nadB.
* Oxaloacetate <=> Pyruvate. Oxaloacetate + 2 Sodium cation <=> Pyruvate + CO2 + 2 Sodium cation (R12212, EC 7.2.4.2). Catalysed by oxaloacetate decarboxylase (Na+ extruding) subunit alpha: oadA (K0I62_05360); oxaloacetate decarboxylase (Na+ extruding) subunit gamma: K0I62_05355; carboxybiotin decarboxylase: K0I62_05365.
* Glyoxylate <=> Glycolate. Glycolate + NAD+ <=> Glyoxylate + NADH + H+ (R00717, EC 1.1.1.29). Catalysed by glycerate dehydrogenase: K0I62_04115.
* 2-Oxoglutarate <=> Succinyl-CoA. 2-Oxoglutarate + CoA + NAD+ <=> Succinyl-CoA + CO2 + NADH + H+ (R08549, EC 1.2.1.105). Catalysed by 2-oxoglutarate dehydrogenase E1 component: sucA; dihydrolipoyl dehydrogenase: lpdA; 2-oxoglutarate dehydrogenase E2 component (dihydrolipoamide succinyltransferase): odhB.
* D-Glutamate <=> D-Glutamine. D-Glutamine + H2O <=> D-Glutamate + Ammonia (R01579, EC 3.5.1.2). Catalysed by glutaminase: glsB.

Name of this pathway: Metabolic pathways - Shewanella psychrotolerans
KEGG pathway spsj01100
